Ubiquinone and other pterpenoids biosynthesis in an organism or community that the file does not name
Subsystem of iSynCJ816_STAR (GabYvonDurocher/etcGEMs), a genome-scale metabolic model of an organism or community that the file does not name. It holds 11 reactions and 4 genes.
The model file names no subsystems; reactions are grouped by the subsystem or pathway that their identifiers have in BiGG, VMH, KEGG or MetaCyc, so a group may be only a fragment of its pathway.

1. Homogenitisate phytyltransferase, EC 2.5.1.115
   H+ [cytosol] + Homogentisate C8H7O4 [cytosol] + Phytyl diphosphate [cytosol] + 0.00143734 prot_pool pseudometabolite for unmeasured proteins [autoPACMEN] => 2-Methyl-6-phytylquinol [cytosol] + CO2 [cytosol] + Diphosphate [cytosol]
   Genes: SGL_RS08065

2. Tocopherol cyclase (d), EC 5.5.1.24
   2-Methyl-6-phytylquinol [cytosol] + 0.00173266 prot_pool pseudometabolite for unmeasured proteins [autoPACMEN] => Delta-Tocopherol [cytosol]
   Genes: SGL_RS08070

3. Tocopherol cyclase (d), EC 5.5.1.24
   Delta-Tocopherol [cytosol] + 0.00173266 prot_pool pseudometabolite for unmeasured proteins [autoPACMEN] => 2-Methyl-6-phytylquinol [cytosol]
   Genes: SGL_RS08070

4. 2-methyl-6-phytylbenzoquinone methyltransferase, EC 2.1.1.295
   2-Methyl-6-phytylquinol [cytosol] + S-Adenosyl-L-methionine [cytosol] + 0.00145977 prot_pool pseudometabolite for unmeasured proteins [autoPACMEN] => 2,3-Dimethyl-5-phytylquinol [cytosol] + S-Adenosyl-L-homocysteine [cytosol] + H+ [cytosol]
   Genes: SGL_RS11800

5. Tocopherol cyclase (g), EC 5.5.1.24
   2,3-Dimethyl-5-phytylquinol [cytosol] + 0.00173266 prot_pool pseudometabolite for unmeasured proteins [autoPACMEN] => Gamma-Tocopherol [cytosol]
   Genes: SGL_RS08070

6. Tocopherol cyclase (g), EC 5.5.1.24
   Gamma-Tocopherol [cytosol] + 0.00173266 prot_pool pseudometabolite for unmeasured proteins [autoPACMEN] => 2,3-Dimethyl-5-phytylquinol [cytosol]
   Genes: SGL_RS08070

7. 2-methyl-6-phytylbenzoquinone methyltransferase, EC 2.1.1.295
   2,3-Dimethyl-5-phytylquinol [cytosol] + S-Adenosyl-L-homocysteine [cytosol] + H+ [cytosol] + 0.00145977 prot_pool pseudometabolite for unmeasured proteins [autoPACMEN] => 2-Methyl-6-phytylquinol [cytosol] + S-Adenosyl-L-methionine [cytosol]
   Genes: SGL_RS11800

8. Tocopherol O-methyltransferase, EC 2.1.1.95
   S-Adenosyl-L-methionine [cytosol] + Gamma-Tocopherol [cytosol] + 0.00136715 prot_pool pseudometabolite for unmeasured proteins [autoPACMEN] => S-Adenosyl-L-homocysteine [cytosol] + Alpha-Tocopherol [cytosol] + H+ [cytosol]
   Genes: SGL_RS15350

9. Tocopherol O-methyltransferase, EC 2.1.1.95
   S-Adenosyl-L-homocysteine [cytosol] + Alpha-Tocopherol [cytosol] + H+ [cytosol] + 0.00136715 prot_pool pseudometabolite for unmeasured proteins [autoPACMEN] => S-Adenosyl-L-methionine [cytosol] + Gamma-Tocopherol [cytosol]
   Genes: SGL_RS15350

10. Tocopherol O-methyltransferase(2), EC 2.1.1.95
   S-Adenosyl-L-methionine [cytosol] + Delta-Tocopherol [cytosol] + 0.00136715 prot_pool pseudometabolite for unmeasured proteins [autoPACMEN] => S-Adenosyl-L-homocysteine [cytosol] + Beta-Tocopherol [cytosol] + H+ [cytosol]
   Genes: SGL_RS15350

11. Tocopherol O-methyltransferase(2), EC 2.1.1.95
   S-Adenosyl-L-homocysteine [cytosol] + Beta-Tocopherol [cytosol] + H+ [cytosol] + 0.00136715 prot_pool pseudometabolite for unmeasured proteins [autoPACMEN] => S-Adenosyl-L-methionine [cytosol] + Delta-Tocopherol [cytosol]
   Genes: SGL_RS15350

Genes: SGL_RS08065, SGL_RS08070, SGL_RS15350, SGL_RS11800